iIS312 (SBRG/bigg_models_data): *Sphingolipid Metabolism
Organism: an organism or community that the file does not name
5 reactions and 10 genes.

1. serine C-palmitoyltransferase
   H + Palmitoyl CoA n C160CoA + L Serine -> 3 Dehydrosphinganine + CO2 + CoA  (endoplasmic_Reticulum)
   Genes: TCDM_02494 or TCDM_03696

2. 3-Dehydrosphinganine reductase
   3 Dehydrosphinganine + H + Nicotinamide adenine dinucleotide phosphate reduced -> NADP+ + Sphinganine  (endoplasmic_Reticulum)
   Genes: TCDM_03694

3. sphinganine phosphate lyase
   Sphinganine 1 phosphate -> Ethanolamine phosphate + Hexadecanal  (endoplasmic_Reticulum)
   Genes: TCDM_06359

4. sphingoid base-phosphate phosphatase (sphingosine 1-phosphate), EC 3.1.3.4
   H2O + Sphingosine 1 phosphate -> H+ + Phosphate + Sphingosine  (cytosol)
   Genes: TCDM_01880 or TCDM_02336 or TCDM_02337 or TCDM_11157

5. Sphingosine kinase 2
   ATP + Sphingosine -> ADP + Sphingosine 1 phosphate  (endoplasmic_Reticulum)
   Genes: TCDM_01320 or TCDM_01321